# Lipopolysaccharide biosynthesis - Chlamydia trachomatis F/SW5
KEGG pathway cfw00540
Organism: Chlamydia trachomatis F/SW5 (Prokaryotes > Bacteria > Chlamydiota > Chlamydia)
The steps and any description are KEGG's general ones. This genome's genes are matched to them by orthology.
Class: Metabolism > Glycan biosynthesis and metabolism

Lipopolysaccharide (LPS) is the major component of the outer membrane of Gram-negative bacteria consisting of three domains: a hydrophobic anchor called lipid A, a non-repeating core oligosaccharide (OS) and a repetitive glycan polymer called O-antigen or O-polysaccharide (O-PS). The enzymes for the biosynthesis of lipid A are well conserved among Gram-negative bacterial species. The core OS connecting lipid A with O-antigen is divided into inner and outer parts. Five core types, K-12 and R1-R4, are identified in Escherichia coli, with the common inner part composed of Kdo (ketodeoxyoctulosonic acid) and Hep (heptose) residues and the outer part made of various sugar residues. O-antigen is the most variable part used for serotyping of pathogenic Escherichia coli, where about 170 types are known. All three domains are involved in toxicity, pathogenicity, antimicrobial resistance and other activities.

KDO2-lipid A biosynthesis, Raetz pathway, LpxL-LpxM type (module M00060, partly present)
1) UDP-N-acetyl-alpha-D-glucosamine => UDP-3-O-(3-hydroxytetradecanoyl)-N-acetylglucosamine. (3R)-3-Hydroxytetradecanoyl-[acyl-carrier protein] + UDP-N-acetyl-alpha-D-glucosamine <=> Acyl-carrier protein + UDP-3-O-(3-hydroxytetradecanoyl)-N-acetylglucosamine (R04567, EC 2.3.1.129). Catalysed by UDP-N-acetylglucosamine acyltransferase: lpxA (FSW5_5411).
2) UDP-3-O-(3-hydroxytetradecanoyl)-N-acetylglucosamine => UDP-3-O-(3-hydroxytetradecanoyl)-D-glucosamine. UDP-3-O-(3-hydroxytetradecanoyl)-N-acetylglucosamine + H2O <=> UDP-3-O-(3-hydroxytetradecanoyl)-D-glucosamine + Acetate (R04587, EC 3.5.1.108). Catalysed by UDP-3-O-[3-hydroxymyristoyl] N-acetylglucosamine deacetylase: lpxC (FSW5_5431).
3) UDP-3-O-(3-hydroxytetradecanoyl)-D-glucosamine => UDP-2,3-bis(3-hydroxytetradecanoyl)glucosamine. UDP-3-O-(3-hydroxytetradecanoyl)-D-glucosamine + (3R)-3-Hydroxytetradecanoyl-[acyl-carrier protein] <=> UDP-2,3-bis(3-hydroxytetradecanoyl)glucosamine + Acyl-carrier protein (R04550, EC 2.3.1.191). Catalysed by UDP-3-O-[3-hydroxymyristoyl] glucosamine N-acyltransferase: lpxD (FSW5_2451).
4) UDP-2,3-bis(3-hydroxytetradecanoyl)glucosamine => Lipid X. Reaction R04549. No gene is listed for this step.
5) UDP-2,3-bis(3-hydroxytetradecanoyl)glucosamine + Lipid X => Lipid A disaccharide. UDP-2,3-bis(3-hydroxytetradecanoyl)glucosamine + Lipid X <=> UDP + Lipid A disaccharide (R04606, EC 2.4.1.182). Catalysed by lipid-A-disaccharide synthase: lpxB (FSW5_4171).
6) Lipid A disaccharide => 2,3,2'3'-Tetrakis(3-hydroxytetradecanoyl)-D-glucosaminyl-1,6-beta-D-glucosamine 1,4'-bisphosphate. ATP + Lipid A disaccharide <=> ADP + 2,3,2'3'-Tetrakis(3-hydroxytetradecanoyl)-D-glucosaminyl-1,6-beta-D-glucosamine 1,4'-bisphosphate (R04657, EC 2.7.1.130). Catalysed by tetraacyldisaccharide 4'-kinase: FSW5_4081.
7) 2,3,2'3'-Tetrakis(3-hydroxytetradecanoyl)-D-glucosaminyl-1,6-beta-D-glucosamine 1,4'-bisphosphate => 3-Deoxy-D-manno-octulosonyl-lipid IV(A). 2,3,2'3'-Tetrakis(3-hydroxytetradecanoyl)-D-glucosaminyl-1,6-beta-D-glucosamine 1,4'-bisphosphate + CMP-3-deoxy-D-manno-octulosonate <=> 3-Deoxy-D-manno-octulosonyl-lipid IV(A) + CMP (R04658, EC 2.4.99.12). Catalysed by 3-deoxy-D-manno-octulosonic-acid transferase: gseA (FSW5_2091).
8) 3-Deoxy-D-manno-octulosonyl-lipid IV(A) => KDO2-lipid IVA. 3-Deoxy-D-manno-octulosonyl-lipid IV(A) + CMP-3-deoxy-D-manno-octulosonate <=> KDO2-lipid IVA + CMP (R05074, EC 2.4.99.13). Catalysed by 3-deoxy-D-manno-octulosonic-acid transferase: gseA.
9) KDO2-lipid IVA => Lauroyl-KDO2-lipid IV(A). Dodecanoyl-[acyl-carrier protein] + KDO2-lipid IVA <=> Lauroyl-KDO2-lipid IV(A) + Acyl-carrier protein (R05146, EC 2.3.1.241). Catalysed by Kdo2-lipid IVA lauroyltransferase/acyltransferase: htrB (FSW5_0101).
10) Lauroyl-KDO2-lipid IV(A) => KDO2-lipid A. Reaction R05075. No gene is listed for this step.

Further reactions
  Octadecanoyl-[acyl-carrier protein] + H. pylori KDO2-lipid IVA <=> Stearoyl-KDO2-lipid IVA + Acyl-carrier protein (R12193, EC 2.3.1.-). Catalysed by Kdo2-lipid IVA lauroyltransferase/acyltransferase: htrB.
  3-Deoxy-D-manno-octulosonyl-lipid IV(A) + CMP-3-deoxy-D-manno-octulosonate <=> Di[3-deoxy-D-manno-octulosonyl]-lipid IV(A) + CMP (R06285, EC 2.4.99.13). Catalysed by 3-deoxy-D-manno-octulosonic-acid transferase: gseA.

Compounds on the reference map, across all species
UDP-N-acetyl-alpha-D-glucosamine; Acyl-carrier protein; 3-Deoxy-D-manno-octulosonate; Octadecanoyl-[acyl-carrier protein]; CMP-3-deoxy-D-manno-octulosonate; UDP-2,3-bis(3-hydroxytetradecanoyl)glucosamine; UDP-3-O-(3-hydroxytetradecanoyl)-N-acetylglucosamine; Lipid X; 2,3,2'3'-Tetrakis(3-hydroxytetradecanoyl)-D-glucosaminyl-1,6-beta-D-glucosamine 1,4'-bisphosphate; Lipid A disaccharide; Dodecanoyl-[acyl-carrier protein]; Tetradecanoyl-[acp]; UDP-3-O-(3-hydroxytetradecanoyl)-D-glucosamine; 3-Deoxy-D-manno-octulosonyl-lipid IV(A); KDO2-lipid IVA; KDO2-lipid A; Lauroyl-KDO2-lipid IV(A); ADP-L-glycero-beta-D-manno-heptose; Undecaprenyl phosphate alpha-L-Ara4N; 4-O-Phospho-alpha-Kdo-(2->6)-lipid IVA; Lipid IIA; alpha-Kdo-(2->4)-alpha-Kdo-(2->6)-[4-P-L-Ara4N]-lipid A; (9Z)-Hexadec-9-enoyl-KDO2-lipid IV(A); KDO2-lipid A 1-diphosphate; PEtN-KDO2-lipid A; KDO2-lipid A 1-(2-aminoethyl diphosphate); KDO2-lipid A 1,4'-bis(2-aminoethyl diphosphate); Lipid IVB; Deacyl-lipid IVB; Deacyl-lipid IVA; H. pylori KDO2-lipid A; Palmitoleoyl-myristoyl-KDO2-lipid A; 3'-O-Deacylated KDO2-lipid A; C16-KDO2-lipid A; 1-Dephospho-KDO2-lipid A; 1-PEtN-KDO2-lipid A; 1-PEtN-KDO-lipid A; 4'-Dephosphorylated 1-PEtN-KDO-lipid A; H. pylori KDO-lipid A; Stearoyl-KDO2-lipid IVA; Lipid IIB; (S)-2-Hydroxymyristate-modified lipid A; H. pylori KDO2-lipid IVA

Related pathways
  Amino sugar and nucleotide sugar metabolism; Biosynthesis of various nucleotide sugars
